# Nitrotoluene degradation - Actinoplanes sp. SE50/110
KEGG pathway ase00633
Organism: Actinoplanes sp. SE50/110 (Prokaryotes > Bacteria > Actinomycetota > Actinoplanes)
The steps and any description are KEGG's general ones. This genome's genes are matched to them by orthology.
Class: Metabolism > Xenobiotics biodegradation and metabolism

## Reactions
Trinitrotoluene => 4-Hydroxylamino-2,6-dinitrotoluene. Trinitrotoluene + 2 NADPH + 2 H+ <=> 4-Hydroxylamino-2,6-dinitrotoluene + 2 NADP+ + H2O (R08014, EC 1.-.-.-). Catalysed by N-ethylmaleimide reductase: nemA (ACPL_312), opr1 (ACPL_3808), nemA (ACPL_5910).
Trinitrotoluene => 4-Hydroxylamino-2,6-dinitrotoluene. Trinitrotoluene + 2 NADH + 2 H+ <=> 4-Hydroxylamino-2,6-dinitrotoluene + 2 NAD+ + H2O (R08017, EC 1.-.-.-). Catalysed by N-ethylmaleimide reductase: nemA, opr1.
Trinitrotoluene => 2-Hydroxylamino-4,6-dinitrotoluene. Trinitrotoluene + 2 NADH + 2 H+ <=> 2-Hydroxylamino-4,6-dinitrotoluene + 2 NAD+ + H2O (R08042, EC 1.-.-.-). Catalysed by N-ethylmaleimide reductase: nemA, opr1.
